A KEGG organism pathway
Organism: Neptunomonas concharum (Prokaryotes > Bacteria > other Gammaproteobacteria > Neptunomonas)
Genes are placed on KEGG's reference pathway by orthology. The organism may not use every step.

## Reaction sequence 1
Step 1: Pyruvate => (S)-2-Acetolactate. (S)-2-Acetolactate + CO2 <=> 2 Pyruvate (R00226, EC 2.2.1.6). Catalysed by acetolactate synthase I/II/III large subunit: F0U83_15360; acetolactate synthase I/III small subunit: ilvN (F0U83_15355).
Step 2: (S)-2-Acetolactate <=> 3-Hydroxy-3-methyl-2-oxobutanoic acid (R05071, EC 1.1.1.86). Catalysed by ketol-acid reductoisomerase: ilvC (F0U83_05515).
Step 3: 3-Hydroxy-3-methyl-2-oxobutanoic acid => (R)-2,3-Dihydroxy-3-methylbutanoate. (R)-2,3-Dihydroxy-3-methylbutanoate + NADP+ <=> 3-Hydroxy-3-methyl-2-oxobutanoic acid + NADPH + H+ (R04440, EC 1.1.1.86). Catalysed by ketol-acid reductoisomerase: ilvC.
* Alternative to steps 2-3: (S)-2-Acetolactate => (R)-2,3-Dihydroxy-3-methylbutanoate. (R)-2,3-Dihydroxy-3-methylbutanoate + NADP+ <=> (S)-2-Acetolactate + NADPH + H+ (R04439, EC 1.1.1.86). Catalysed by ketol-acid reductoisomerase: ilvC.
Step 4: (R)-2,3-Dihydroxy-3-methylbutanoate => 3-Methyl-2-oxobutanoic acid. (R)-2,3-Dihydroxy-3-methylbutanoate <=> 3-Methyl-2-oxobutanoic acid + H2O (R04441, EC 4.2.1.9). Catalysed by dihydroxy-acid dehydratase: ilvD (F0U83_01240).
Step 5: 3-Methyl-2-oxobutanoic acid <=> L-Valine. L-Valine + 2-Oxoglutarate <=> 3-Methyl-2-oxobutanoic acid + L-Glutamate (R01214, EC 2.6.1.42). Catalysed by branched-chain amino acid aminotransferase: F0U83_01305.
Step 6: New starting compound: 2-Oxobutanoate => (S)-2-Aceto-2-hydroxybutanoate. Pyruvate + 2-Oxobutanoate <=> (S)-2-Aceto-2-hydroxybutanoate + CO2 (R08648, EC 2.2.1.6). Catalysed by acetolactate synthase I/II/III large subunit: F0U83_15360; acetolactate synthase I/III small subunit: ilvN.
Step 7: (S)-2-Aceto-2-hydroxybutanoate <=> (R)-3-Hydroxy-3-methyl-2-oxopentanoate (R05069, EC 1.1.1.86). Catalysed by ketol-acid reductoisomerase: ilvC.
Step 8: (R)-3-Hydroxy-3-methyl-2-oxopentanoate => (R)-2,3-Dihydroxy-3-methylpentanoate. (R)-2,3-Dihydroxy-3-methylpentanoate + NADP+ <=> (R)-3-Hydroxy-3-methyl-2-oxopentanoate + NADPH + H+ (R05068, EC 1.1.1.86). Catalysed by ketol-acid reductoisomerase: ilvC.
Step 9: (R)-2,3-Dihydroxy-3-methylpentanoate => (S)-3-Methyl-2-oxopentanoic acid. (R)-2,3-Dihydroxy-3-methylpentanoate <=> (S)-3-Methyl-2-oxopentanoic acid + H2O (R05070, EC 4.2.1.9). Catalysed by dihydroxy-acid dehydratase: ilvD.
Step 10: (S)-3-Methyl-2-oxopentanoic acid <=> L-Isoleucine. L-Isoleucine + 2-Oxoglutarate <=> (S)-3-Methyl-2-oxopentanoic acid + L-Glutamate (R02199, EC 2.6.1.42). Catalysed by branched-chain amino acid aminotransferase: F0U83_01305.

## Reaction sequence 2
Step 1: L-Aspartate => 4-Phospho-L-aspartate. ATP + L-Aspartate <=> ADP + 4-Phospho-L-aspartate (R00480, EC 2.7.2.4). Catalysed by aspartate kinase: F0U83_00800, F0U83_02930.
Step 2: 4-Phospho-L-aspartate => L-Aspartate 4-semialdehyde. L-Aspartate 4-semialdehyde + Orthophosphate + NADP+ <=> 4-Phospho-L-aspartate + NADPH + H+ (R02291, EC 1.2.1.11). Catalysed by aspartate-semialdehyde dehydrogenase: F0U83_09685, asd (F0U83_09690).
Step 3: L-Aspartate 4-semialdehyde => (2S,4S)-4-Hydroxy-2,3,4,5-tetrahydrodipicolinate. L-Aspartate 4-semialdehyde + Pyruvate <=> (2S,4S)-4-Hydroxy-2,3,4,5-tetrahydrodipicolinate + H2O (R10147, EC 4.3.3.7). Catalysed by 4-hydroxy-tetrahydrodipicolinate synthase: F0U83_07125.
Step 4: (2S,4S)-4-Hydroxy-2,3,4,5-tetrahydrodipicolinate => 2,3,4,5-Tetrahydrodipicolinate. 2,3,4,5-Tetrahydrodipicolinate + NAD+ + H2O <=> (2S,4S)-4-Hydroxy-2,3,4,5-tetrahydrodipicolinate + NADH + H+ (R04198, EC 1.17.1.8). Catalysed by 4-hydroxy-tetrahydrodipicolinate reductase: dapB (F0U83_02250). Alternatively: 2,3,4,5-Tetrahydrodipicolinate + NADP+ + H2O <=> (2S,4S)-4-Hydroxy-2,3,4,5-tetrahydrodipicolinate + NADPH + H+ (R04199, EC 1.17.1.8). Catalysed by 4-hydroxy-tetrahydrodipicolinate reductase: dapB.
Step 5: 2,3,4,5-Tetrahydrodipicolinate => N-Succinyl-2-L-amino-6-oxoheptanedioate. Succinyl-CoA + 2,3,4,5-Tetrahydrodipicolinate + H2O <=> CoA + N-Succinyl-2-L-amino-6-oxoheptanedioate (R04365, EC 2.3.1.117). Catalysed by 2,3,4,5-tetrahydropyridine-2,6-dicarboxylate N-succinyltransferase: dapD (F0U83_13955).
Step 6: N-Succinyl-2-L-amino-6-oxoheptanedioate => N-Succinyl-LL-2,6-diaminoheptanedioate. N-Succinyl-LL-2,6-diaminoheptanedioate + 2-Oxoglutarate <=> N-Succinyl-2-L-amino-6-oxoheptanedioate + L-Glutamate (R04475, EC 2.6.1.17). Catalysed by acetylornithine/N-succinyldiaminopimelate aminotransferase: F0U83_11925; N-succinyldiaminopimelate aminotransferase: dapC (F0U83_13945).
Step 7: N-Succinyl-LL-2,6-diaminoheptanedioate => LL-2,6-Diaminoheptanedioate. N-Succinyl-LL-2,6-diaminoheptanedioate + H2O <=> Succinate + LL-2,6-Diaminoheptanedioate (R02734, EC 3.5.1.18). Catalysed by succinyl-diaminopimelate desuccinylase: dapE (F0U83_13960).
Step 8: LL-2,6-Diaminoheptanedioate <=> meso-2,6-Diaminoheptanedioate (R02735, EC 5.1.1.7). Catalysed by diaminopimelate epimerase: dapF (F0U83_01380).
Step 9: meso-2,6-Diaminoheptanedioate => L-Lysine. meso-2,6-Diaminoheptanedioate <=> L-Lysine + CO2 (R00451, EC 4.1.1.20). Catalysed by diaminopimelate decarboxylase: lysA (F0U83_01375), F0U83_03845.

## Reaction sequence 3
Step 1: 5-Phospho-alpha-D-ribose 1-diphosphate => 1-(5-Phospho-D-ribosyl)-ATP. 1-(5-Phospho-D-ribosyl)-ATP + Diphosphate <=> ATP + 5-Phospho-alpha-D-ribose 1-diphosphate (R01071, EC 2.4.2.17). Catalysed by ATP phosphoribosyltransferase: F0U83_12350; ATP phosphoribosyltransferase regulatory subunit: F0U83_13600.
Step 2: 1-(5-Phospho-D-ribosyl)-ATP => Phosphoribosyl-AMP. 1-(5-Phospho-D-ribosyl)-ATP + H2O <=> Phosphoribosyl-AMP + Diphosphate (R04035, EC 3.6.1.31). Catalysed by phosphoribosyl-ATP pyrophosphohydrolase: F0U83_16525; phosphoribosyl-AMP cyclohydrolase / phosphoribosyl-ATP pyrophosphohydrolase: hisI (F0U83_06710).
Step 3: Phosphoribosyl-AMP => 5-(5-Phospho-D-ribosylaminoformimino)-1-(5-phosphoribosyl)-imidazole-4-carboxamide. Phosphoribosyl-AMP + H2O <=> 5-(5-Phospho-D-ribosylaminoformimino)-1-(5-phosphoribosyl)-imidazole-4-carboxamide (R04037, EC 3.5.4.19). Catalysed by phosphoribosyl-AMP cyclohydrolase: hisI (F0U83_16530); phosphoribosyl-AMP cyclohydrolase / phosphoribosyl-ATP pyrophosphohydrolase: hisI.
Step 4: 5-(5-Phospho-D-ribosylaminoformimino)-1-(5-phosphoribosyl)-imidazole-4-carboxamide <=> N-(5'-Phospho-D-1'-ribulosylformimino)-5-amino-1-(5''-phospho-D-ribosyl)-4-imidazolecarboxamide (R04640, EC 5.3.1.16). Catalysed by phosphoribosylformimino-5-aminoimidazole carboxamide ribotide isomerase: hisA (F0U83_09715).
Step 5: N-(5'-Phospho-D-1'-ribulosylformimino)-5-amino-1-(5''-phospho-D-ribosyl)-4-imidazolecarboxamide => D-erythro-1-(Imidazol-4-yl)glycerol 3-phosphate. N-(5'-Phospho-D-1'-ribulosylformimino)-5-amino-1-(5''-phospho-D-ribosyl)-4-imidazolecarboxamide + L-Glutamine <=> D-erythro-1-(Imidazol-4-yl)glycerol 3-phosphate + 1-(5'-Phosphoribosyl)-5-amino-4-imidazolecarboxamide + L-Glutamate (R04558, EC 4.3.2.10). Catalysed by imidazole glycerol-phosphate synthase subunit HisF: hisF (F0U83_00860); imidazole glycerol-phosphate synthase subunit HisH: hisH (F0U83_00855).
Step 6: D-erythro-1-(Imidazol-4-yl)glycerol 3-phosphate => 3-(Imidazol-4-yl)-2-oxopropyl phosphate. D-erythro-1-(Imidazol-4-yl)glycerol 3-phosphate <=> 3-(Imidazol-4-yl)-2-oxopropyl phosphate + H2O (R03457, EC 4.2.1.19). Catalysed by imidazoleglycerol-phosphate dehydratase: hisB (F0U83_00850).
Step 7: 3-(Imidazol-4-yl)-2-oxopropyl phosphate => L-Histidinol phosphate. L-Histidinol phosphate + 2-Oxoglutarate <=> 3-(Imidazol-4-yl)-2-oxopropyl phosphate + L-Glutamate (R03243, EC 2.6.1.9). Catalysed by histidinol-phosphate aminotransferase: F0U83_07060.
Step 8: L-Histidinol phosphate => L-Histidinol. L-Histidinol phosphate + H2O <=> L-Histidinol + Orthophosphate (R03013, EC 3.1.3.15). Catalysed by histidinol-phosphatase: F0U83_12655, F0U83_15920.
Step 9: L-Histidinol => L-Histidinal. L-Histidinol + NAD+ <=> L-Histidinal + NADH + H+ (R03012, EC 1.1.1.23). Catalysed by histidinol dehydrogenase: hisD (F0U83_12345).
Step 10: L-Histidinal => L-Histidine. L-Histidinal + H2O + NAD+ <=> L-Histidine + NADH + H+ (R01163, EC 1.1.1.23). Catalysed by histidinol dehydrogenase: hisD.

## Reaction sequence 4
Step 1: Phosphoenolpyruvate + D-Erythrose 4-phosphate => 2-Dehydro-3-deoxy-D-arabino-heptonate 7-phosphate. Phosphoenolpyruvate + D-Erythrose 4-phosphate + H2O <=> 2-Dehydro-3-deoxy-D-arabino-heptonate 7-phosphate + Orthophosphate (R01826, EC 2.5.1.54). Catalysed by 3-deoxy-7-phosphoheptulonate synthase: F0U83_09080, F0U83_11945.
Step 2: 2-Dehydro-3-deoxy-D-arabino-heptonate 7-phosphate => 3-Dehydroquinate. 2-Dehydro-3-deoxy-D-arabino-heptonate 7-phosphate <=> 3-Dehydroquinate + Orthophosphate (R03083, EC 4.2.3.4). Catalysed by 3-dehydroquinate synthase: aroB (F0U83_01775).
Step 3: 3-Dehydroquinate => 3-Dehydroshikimate. 3-Dehydroquinate <=> 3-Dehydroshikimate + H2O (R03084, EC 4.2.1.10). Catalysed by 3-dehydroquinate dehydratase II: aroQ (F0U83_13170).
Step 4: 3-Dehydroshikimate => Shikimate. Shikimate + NADP+ <=> 3-Dehydroshikimate + NADPH + H+ (R02413, EC 1.1.1.25). Catalysed by shikimate dehydrogenase: aroE (F0U83_00135).
Step 5: Shikimate => Shikimate 3-phosphate. ATP + Shikimate <=> ADP + Shikimate 3-phosphate (R02412, EC 2.7.1.71). Catalysed by shikimate kinase: aroK (F0U83_01770).
Step 6: Shikimate 3-phosphate => 5-O-(1-Carboxyvinyl)-3-phosphoshikimate. Phosphoenolpyruvate + Shikimate 3-phosphate <=> Orthophosphate + 5-O-(1-Carboxyvinyl)-3-phosphoshikimate (R03460, EC 2.5.1.19). Catalysed by 3-phosphoshikimate 1-carboxyvinyltransferase: aroA (F0U83_06225); cyclohexadieny/prephenate dehydrogenase / 3-phosphoshikimate 1-carboxyvinyltransferase: F0U83_04180.
Step 7: 5-O-(1-Carboxyvinyl)-3-phosphoshikimate => Chorismate. 5-O-(1-Carboxyvinyl)-3-phosphoshikimate <=> Chorismate + Orthophosphate (R01714, EC 4.2.3.5). Catalysed by chorismate synthase: aroC (F0U83_06800).

## Reaction sequence 5
Step 1: Chorismate => Anthranilate. Chorismate + Ammonia <=> Anthranilate + Pyruvate + H2O (R00985, EC 4.1.3.27). Catalysed by anthranilate synthase component I: F0U83_02600; anthranilate synthase component II: F0U83_02605, F0U83_03865. Alternatively: Chorismate + L-Glutamine <=> Anthranilate + Pyruvate + L-Glutamate (R00986, EC 4.1.3.27). Catalysed by anthranilate synthase component I: F0U83_02600; anthranilate synthase component II: F0U83_02605, F0U83_03865.
Step 2: Anthranilate => N-(5-Phospho-D-ribosyl)anthranilate. N-(5-Phospho-D-ribosyl)anthranilate + Diphosphate <=> Anthranilate + 5-Phospho-alpha-D-ribose 1-diphosphate (R01073, EC 2.4.2.18). Catalysed by anthranilate phosphoribosyltransferase: trpD (F0U83_03870).
Step 3: N-(5-Phospho-D-ribosyl)anthranilate <=> 1-(2-Carboxyphenylamino)-1-deoxy-D-ribulose 5-phosphate (R03509, EC 5.3.1.24). Catalysed by phosphoribosylanthranilate isomerase: F0U83_09670.
Step 4: 1-(2-Carboxyphenylamino)-1-deoxy-D-ribulose 5-phosphate => Indoleglycerol phosphate. 1-(2-Carboxyphenylamino)-1-deoxy-D-ribulose 5-phosphate <=> Indoleglycerol phosphate + CO2 + H2O (R03508, EC 4.1.1.48). Catalysed by indole-3-glycerol phosphate synthase: trpC (F0U83_03875).
Step 5: Indoleglycerol phosphate => L-Tryptophan. L-Serine + Indoleglycerol phosphate <=> L-Tryptophan + D-Glyceraldehyde 3-phosphate + H2O (R02722, EC 4.2.1.20). Catalysed by tryptophan synthase alpha chain: trpA (F0U83_07070), F0U83_09660; tryptophan synthase beta chain: trpB (F0U83_07075), trpB (F0U83_09665), trpB (F0U83_10885).

## Reaction sequence 6
Step 1: L-Glutamate => N-Acetyl-L-glutamate. Acetyl-CoA + L-Glutamate <=> CoA + N-Acetyl-L-glutamate (R00259, EC 2.3.1.1). Catalysed by glutamate N-acetyltransferase / amino-acid N-acetyltransferase: argJ (F0U83_04560); amino-acid N-acetyltransferase: F0U83_01275.
Step 2: N-Acetyl-L-glutamate => N-Acetyl-L-glutamate 5-phosphate. ATP + N-Acetyl-L-glutamate <=> ADP + N-Acetyl-L-glutamate 5-phosphate (R02649, EC 2.7.2.8). Catalysed by acetylglutamate kinase: argB (F0U83_14845).
Step 3: N-Acetyl-L-glutamate 5-phosphate => N-Acetyl-L-glutamate 5-semialdehyde. N-Acetyl-L-glutamate 5-semialdehyde + Orthophosphate + NADP+ <=> N-Acetyl-L-glutamate 5-phosphate + NADPH + H+ (R03443, EC 1.2.1.38). Catalysed by N-acetyl-gamma-glutamyl-phosphate reductase: F0U83_15085.
Step 4: N-Acetyl-L-glutamate 5-semialdehyde => N-Acetylornithine. N-Acetylornithine + 2-Oxoglutarate <=> N-Acetyl-L-glutamate 5-semialdehyde + L-Glutamate (R02283, EC 2.6.1.11). Catalysed by acetylornithine/N-succinyldiaminopimelate aminotransferase: F0U83_11925.
Step 5: N-Acetylornithine => L-Ornithine. N-Acetylornithine + H2O <=> Acetate + L-Ornithine (R00669, EC 3.5.1.16). Catalysed by acetylornithine deacetylase: argE (F0U83_01280). Alternatively: N-Acetylornithine + L-Glutamate <=> L-Ornithine + N-Acetyl-L-glutamate (R02282, EC 2.3.1.35). Catalysed by glutamate N-acetyltransferase / amino-acid N-acetyltransferase: argJ.

## Reaction sequence 7
Step 1: Glycerone phosphate <=> D-Glyceraldehyde 3-phosphate. D-Glyceraldehyde 3-phosphate <=> Glycerone phosphate (R01015, EC 5.3.1.1). Catalysed by triosephosphate isomerase (TIM): F0U83_15265.
Step 2: D-Glyceraldehyde 3-phosphate <=> 3-Phospho-D-glyceroyl phosphate. D-Glyceraldehyde 3-phosphate + Orthophosphate + NAD+ <=> 3-Phospho-D-glyceroyl phosphate + NADH + H+ (R01061, EC 1.2.1.12). Catalysed by glyceraldehyde 3-phosphate dehydrogenase (phosphorylating): F0U83_06550, gap (F0U83_08245).
Step 3: 3-Phospho-D-glyceroyl phosphate <=> 3-Phospho-D-glycerate. ATP + 3-Phospho-D-glycerate <=> ADP + 3-Phospho-D-glyceroyl phosphate (R01512, EC 2.7.2.3). Catalysed by phosphoglycerate kinase: pgk (F0U83_01520).
Step 4: 3-Phospho-D-glycerate <=> 2-Phospho-D-glycerate. 2-Phospho-D-glycerate <=> 3-Phospho-D-glycerate (R01518, EC 5.4.2.12). Catalysed by 2,3-bisphosphoglycerate-independent phosphoglycerate mutase: F0U83_14870.
Step 5: 2-Phospho-D-glycerate <=> Phosphoenolpyruvate. 2-Phospho-D-glycerate <=> Phosphoenolpyruvate + H2O (R00658, EC 4.2.1.11). Catalysed by enolase 1/2/3: F0U83_02850.
Step 6: Phosphoenolpyruvate => Pyruvate. ATP + Pyruvate <=> ADP + Phosphoenolpyruvate (R00200, EC 2.7.1.40). Catalysed by pyruvate kinase: pyk (F0U83_16220).

## Reaction sequence 8
Step 1: L-Aspartate => 4-Phospho-L-aspartate. Reaction R00480 (F0U83_00800, F0U83_02930), as in step 1 of reaction sequence 2.
Step 2: 4-Phospho-L-aspartate => L-Aspartate 4-semialdehyde. Reaction R02291 (F0U83_09685, asd), as in step 2 of reaction sequence 2.
Step 3: L-Aspartate 4-semialdehyde => L-Homoserine. L-Homoserine + NAD+ <=> L-Aspartate 4-semialdehyde + NADH + H+ (R01773, EC 1.1.1.3). Catalysed by homoserine dehydrogenase: F0U83_02405. Alternatively: L-Homoserine + NADP+ <=> L-Aspartate 4-semialdehyde + NADPH + H+ (R01775, EC 1.1.1.3). Catalysed by homoserine dehydrogenase: F0U83_02405.
Step 4: L-Homoserine => O-Phospho-L-homoserine. ATP + L-Homoserine <=> ADP + O-Phospho-L-homoserine (R01771, EC 2.7.1.39). Catalysed by phosphoserine / homoserine phosphotransferase: thrH (F0U83_09345); homoserine kinase type II: F0U83_16570.
Step 5: O-Phospho-L-homoserine => L-Threonine. O-Phospho-L-homoserine + H2O <=> L-Threonine + Orthophosphate (R01466, EC 4.2.3.1). Catalysed by threonine synthase: F0U83_02410.

## Reaction sequence 9
Step 1: D-Fructose 6-phosphate + D-Glyceraldehyde 3-phosphate <=> D-Erythrose 4-phosphate + D-Xylulose 5-phosphate (R01067, EC 2.2.1.1). Catalysed by transketolase: tkt (F0U83_01510).
Step 2: D-Erythrose 4-phosphate + D-Fructose 6-phosphate <=> Sedoheptulose 7-phosphate + D-Glyceraldehyde 3-phosphate. Sedoheptulose 7-phosphate + D-Glyceraldehyde 3-phosphate <=> D-Erythrose 4-phosphate + D-Fructose 6-phosphate (R08575, EC 2.2.1.2). Catalysed by transaldolase: tal (F0U83_05135).
Step 3: Sedoheptulose 7-phosphate + D-Glyceraldehyde 3-phosphate <=> D-Ribose 5-phosphate + D-Xylulose 5-phosphate (R01641, EC 2.2.1.1). Catalysed by transketolase: tkt.
Step 4: D-Xylulose 5-phosphate <=> D-Ribulose 5-phosphate. D-Ribulose 5-phosphate <=> D-Xylulose 5-phosphate (R01529, EC 5.1.3.1). Catalysed by ribulose-phosphate 3-epimerase: F0U83_03830.
Step 5: D-Ribulose 5-phosphate <=> D-Ribose 5-phosphate. D-Ribose 5-phosphate <=> D-Ribulose 5-phosphate (R01056, EC 5.3.1.6). Catalysed by ribose 5-phosphate isomerase A: rpiA (F0U83_16170).

## Reaction sequence 10
Step 1: 3-Phospho-D-glycerate <=> 3-Phosphonooxypyruvate. 3-Phospho-D-glycerate + NAD+ <=> 3-Phosphonooxypyruvate + NADH + H+ (R01513, EC 1.1.1.95). Catalysed by D-3-phosphoglycerate dehydrogenase / 2-oxoglutarate reductase: serA (F0U83_01630).
Step 2: 3-Phosphonooxypyruvate <=> O-Phospho-L-serine. O-Phospho-L-serine + 2-Oxoglutarate <=> 3-Phosphonooxypyruvate + L-Glutamate (R04173, EC 2.6.1.52). Catalysed by phosphoserine aminotransferase: serC (F0U83_04170).
Step 3: O-Phospho-L-serine => L-Serine. O-Phospho-L-serine + H2O <=> L-Serine + Orthophosphate (R00582, EC 3.1.3.3). Catalysed by phosphoserine phosphatase: serB (F0U83_14575); phosphoserine / homoserine phosphotransferase: thrH.

## Reaction sequence 11
Step 1: Oxaloacetate + Acetyl-CoA => Citrate. Citrate + CoA <=> Acetyl-CoA + H2O + Oxaloacetate (R00351, EC 2.3.3.1, 2.3.3.5). Catalysed by citrate synthase: gltA (F0U83_05640); 2-methylcitrate synthase: prpC (F0U83_09595).
Step 2: Citrate => Isocitrate. Citrate <=> cis-Aconitate + H2O (R01325, EC 4.2.1.3). Catalysed by aconitate hydratase 2 / 2-methylisocitrate dehydratase: acnB (F0U83_08360). Then: Isocitrate <=> cis-Aconitate + H2O (R01900, EC 4.2.1.3). Catalysed by aconitate hydratase 2 / 2-methylisocitrate dehydratase: acnB. Alternatively: Citrate <=> Isocitrate (R01324, EC 4.2.1.3). Catalysed by aconitate hydratase 2 / 2-methylisocitrate dehydratase: acnB.
Step 3: Isocitrate => 2-Oxoglutarate. Isocitrate + NADP+ <=> Oxalosuccinate + NADPH + H+ (R01899, EC 1.1.1.42). Catalysed by isocitrate dehydrogenase: F0U83_10465. Then: Oxalosuccinate <=> 2-Oxoglutarate + CO2 (R00268, EC 1.1.1.42). Catalysed by isocitrate dehydrogenase: F0U83_10465. Alternatively: Isocitrate + NADP+ <=> 2-Oxoglutarate + CO2 + NADPH + H+ (R00267, EC 1.1.1.42). Catalysed by isocitrate dehydrogenase: F0U83_10465.

## Reaction sequence 12
Step 1: L-Glutamate => L-Glutamyl 5-phosphate. ATP + L-Glutamate <=> ADP + L-Glutamyl 5-phosphate (R00239, EC 2.7.2.11). Catalysed by glutamate 5-kinase: F0U83_15550.
Step 2: L-Glutamyl 5-phosphate => L-Glutamate 5-semialdehyde. L-Glutamate 5-semialdehyde + Orthophosphate + NADP+ <=> L-Glutamyl 5-phosphate + NADPH + H+ (R03313, EC 1.2.1.41). Catalysed by glutamate-5-semialdehyde dehydrogenase: F0U83_02485.
Step 3: L-Glutamate 5-semialdehyde => (S)-1-Pyrroline-5-carboxylate. L-Glutamate 5-semialdehyde <=> (S)-1-Pyrroline-5-carboxylate + H2O (R03314). Non-enzymatic.
Step 4: (S)-1-Pyrroline-5-carboxylate => L-Proline. L-Proline + NADP+ <=> (S)-1-Pyrroline-5-carboxylate + NADPH + H+ (R01251, EC 1.5.1.2). Catalysed by pyrroline-5-carboxylate reductase: F0U83_01440.

## Reaction sequence 13
Step 1: Carbamoyl phosphate + L-Ornithine => L-Citrulline. Carbamoyl phosphate + L-Ornithine <=> Orthophosphate + L-Citrulline (R01398, EC 2.1.3.3). Catalysed by ornithine carbamoyltransferase: argF (F0U83_11930).
Step 2: L-Citrulline + L-Aspartate => N-(L-Arginino)succinate. ATP + L-Citrulline + L-Aspartate <=> AMP + Diphosphate + N-(L-Arginino)succinate (R01954, EC 6.3.4.5). Catalysed by argininosuccinate synthase: F0U83_11895.
Step 3: N-(L-Arginino)succinate => L-Arginine + Fumarate. N-(L-Arginino)succinate <=> Fumarate + L-Arginine (R01086, EC 4.3.2.1). Catalysed by argininosuccinate lyase: argH (F0U83_16045).

## Reaction sequence 14
Step 1: L-Serine => O-Acetyl-L-serine. L-Serine + Acetyl-CoA <=> O-Acetyl-L-serine + CoA (R00586, EC 2.3.1.30). Catalysed by serine O-acetyltransferase: cysE (F0U83_02245).
Step 2: O-Acetyl-L-serine + Hydrogen sulfide => L-Cysteine. O-Acetyl-L-serine + Hydrogen sulfide <=> L-Cysteine + Acetate (R00897, EC 2.5.1.47). Catalysed by cysteine synthase: cysK (F0U83_04725).

## Reaction sequence 15 (genes listed for only part of it)
Step 1: L-Aspartate => 4-Phospho-L-aspartate. Reaction R00480 (F0U83_00800, F0U83_02930), as in step 1 of reaction sequence 2.
Step 2: 4-Phospho-L-aspartate => L-Aspartate 4-semialdehyde. Reaction R02291 (F0U83_09685, asd), as in step 2 of reaction sequence 2.
Step 3: L-Aspartate 4-semialdehyde => L-Homoserine. Reaction R01773 (F0U83_02405), as in step 3 of reaction sequence 8. Alternatively: Reaction R01775 (F0U83_02405), as in step 3 of reaction sequence 8.
Step 4: L-Homoserine => O-Succinyl-L-homoserine. Succinyl-CoA + L-Homoserine <=> CoA + O-Succinyl-L-homoserine (R01777, EC 2.3.1.46). Catalysed by homoserine O-acetyltransferase/O-succinyltransferase: F0U83_01430.
Step 5: O-Succinyl-L-homoserine => L-Cystathionine. Reaction R03260. No gene is listed for this step.
Step 6: From the product of step 3: L-Homoserine => O-Phospho-L-homoserine. Reaction R01771 (thrH, F0U83_16570), as in step 4 of reaction sequence 8.
Step 7: O-Phospho-L-homoserine => L-Cystathionine. Reaction R13363. No gene is listed for this step.
Step 8: L-Cystathionine => L-Homocysteine. L-Cystathionine + H2O <=> L-Homocysteine + Ammonia + Pyruvate (R01286, EC 4.4.1.13). Catalysed by cysteine-S-conjugate beta-lyase: F0U83_02665.
Step 9: L-Homocysteine => L-Methionine. 5-Methyltetrahydrofolate + L-Homocysteine <=> Tetrahydrofolate + L-Methionine (R00946, EC 2.1.1.13). Catalysed by 5-methyltetrahydrofolate--homocysteine methyltransferase: metH (F0U83_07880). Alternatively: 5-Methyltetrahydropteroyltri-L-glutamate + L-Homocysteine <=> Tetrahydropteroyltri-L-glutamate + L-Methionine (R04405, EC 2.1.1.14). Catalysed by 5-methyltetrahydropteroyltriglutamate--homocysteine methyltransferase: metE (F0U83_12625).

## Reaction sequence 16 (genes listed for only part of it)
Step 1: L-Methionine => S-Adenosyl-L-methionine. Orthophosphate + Diphosphate + S-Adenosyl-L-methionine <=> ATP + L-Methionine + H2O (R00177, EC 2.5.1.6). Catalysed by S-adenosylmethionine synthetase: F0U83_01505.
Step 2: S-Adenosyl-L-methionine => S-Adenosyl-L-homocysteine. Reaction R10404. No gene is listed for this step.
Step 3: S-Adenosyl-L-homocysteine => S-Ribosyl-L-homocysteine. S-Adenosyl-L-homocysteine + H2O <=> S-Ribosyl-L-homocysteine + Adenine (R00194, EC 3.2.2.9). Catalysed by adenosylhomocysteine nucleosidase: mtnN (F0U83_10065).
Step 4: S-Ribosyl-L-homocysteine => L-Homocysteine. S-Ribosyl-L-homocysteine <=> (S)-4,5-Dihydroxypentane-2,3-dione + L-Homocysteine (R01291, EC 4.4.1.21). Catalysed by S-ribosylhomocysteine lyase: F0U83_10070.
Step 5: L-Homocysteine => L-Cystathionine. Reaction R10305. No gene is listed for this step.
Step 6: L-Cystathionine => L-Cysteine. L-Cystathionine + H2O <=> L-Cysteine + Ammonia + 2-Oxobutanoate (R01001, EC 4.4.1.1). Catalysed by cystathionine gamma-lyase: F0U83_12085.

## Reaction sequence 17 (genes listed for only part of it)
Step 1: Pyruvate => (R)-2-Methylmalate. Reaction R07399. No gene is listed for this step.
Step 2: (R)-2-Methylmalate => 2-Methylmaleate. (R)-2-Methylmalate <=> 2-Methylmaleate + H2O (R03896, EC 4.2.1.35). Catalysed by 3-isopropylmalate/(R)-2-methylmalate dehydratase large subunit: leuC (F0U83_09705); 3-isopropylmalate/(R)-2-methylmalate dehydratase small subunit: leuD (F0U83_09700).
Step 3: 2-Methylmaleate => D-erythro-3-Methylmalate. 2-Methylmaleate + H2O <=> D-erythro-3-Methylmalate (R03898, EC 4.2.1.35). Catalysed by 3-isopropylmalate/(R)-2-methylmalate dehydratase large subunit: leuC; 3-isopropylmalate/(R)-2-methylmalate dehydratase small subunit: leuD.
Step 4: D-erythro-3-Methylmalate => 2-Oxobutanoate. 2-Oxobutanoate + CO2 + NADH + H+ <=> D-erythro-3-Methylmalate + NAD+ (R00994, EC 1.1.1.85). Catalysed by 3-isopropylmalate dehydrogenase: leuB (F0U83_09695).

## Reaction sequence 18 (genes listed for only part of it)
Step 1: Chorismate <=> Prephenate (R01715, EC 5.4.99.5). Catalysed by chorismate mutase / prephenate dehydratase: pheA (F0U83_04175).
Step 2: Prephenate => L-Arogenate. Reaction R01731. No gene is listed for this step.
Step 3: L-Arogenate => L-Tyrosine. L-Arogenate + NAD+ <=> L-Tyrosine + CO2 + NADH + H+ (R00732, EC 1.3.1.43). Catalysed by cyclohexadieny/prephenate dehydrogenase / 3-phosphoshikimate 1-carboxyvinyltransferase: F0U83_04180.

## Reaction sequence 19 (genes listed for only part of it)
Step 1: D-Ribulose 5-phosphate + Formaldehyde <=> D-arabino-Hex-3-ulose 6-phosphate. Reaction R05338. No gene is listed for this step.
Step 2: D-arabino-Hex-3-ulose 6-phosphate <=> D-Fructose 6-phosphate. Reaction R05339. No gene is listed for this step.
Step 3: D-Fructose 6-phosphate <=> D-Fructose 1,6-bisphosphate. ATP + D-Fructose 6-phosphate <=> ADP + D-Fructose 1,6-bisphosphate (R00756, EC 2.7.1.11). Catalysed by 6-phosphofructokinase 1: pfkA (F0U83_14735).
Step 4: D-Fructose 1,6-bisphosphate <=> D-Glyceraldehyde 3-phosphate. D-Fructose 1,6-bisphosphate <=> Glycerone phosphate + D-Glyceraldehyde 3-phosphate (R01068, EC 4.1.2.13). Catalysed by fructose-bisphosphate aldolase, class II: F0U83_01525.

## Further reactions
* N-Acetyl-L-citrulline => L-Citrulline. N-Acetyl-L-citrulline + H2O <=> Acetate + L-Citrulline (R09107, EC 3.5.1.16). Catalysed by acetylornithine deacetylase: argE.
* L-Threonine => 2-Oxobutanoate. L-Threonine <=> 2-Oxobutanoate + Ammonia (R00996, EC 4.3.1.19). Catalysed by threonine dehydratase: ilvA (F0U83_16175).
* Prephenate => Phenylpyruvate. Prephenate <=> Phenylpyruvate + H2O + CO2 (R01373, EC 4.2.1.51). Catalysed by prephenate dehydratase: F0U83_06095; chorismate mutase / prephenate dehydratase: pheA.
* Phenylpyruvate => L-Phenylalanine. L-Phenylalanine + 2-Oxoglutarate <=> Phenylpyruvate + L-Glutamate (R00694, EC 2.6.1.1, 2.6.1.9). Catalysed by aspartate aminotransferase: F0U83_11195; aspartate aminotransferase: F0U83_10995; histidinol-phosphate aminotransferase: F0U83_07060.
* Prephenate => 3-(4-Hydroxyphenyl)pyruvate. Prephenate + NAD+ <=> 3-(4-Hydroxyphenyl)pyruvate + CO2 + NADH + H+ (R01728, EC 1.3.1.12). Catalysed by cyclohexadieny/prephenate dehydrogenase / 3-phosphoshikimate 1-carboxyvinyltransferase: F0U83_04180.
* 3-(4-Hydroxyphenyl)pyruvate => L-Tyrosine. L-Tyrosine + 2-Oxoglutarate <=> 3-(4-Hydroxyphenyl)pyruvate + L-Glutamate (R00734, EC 2.6.1.1, 2.6.1.9). Catalysed by aspartate aminotransferase: F0U83_11195; aspartate aminotransferase: F0U83_10995; histidinol-phosphate aminotransferase: F0U83_07060.
* L-Arogenate => L-Phenylalanine. L-Arogenate <=> L-Phenylalanine + H2O + CO2 (R00691, EC 4.2.1.51). Catalysed by prephenate dehydratase: F0U83_06095; chorismate mutase / prephenate dehydratase: pheA.
* D-Ribose 5-phosphate => 5-Phospho-alpha-D-ribose 1-diphosphate. ATP + D-Ribose 5-phosphate <=> AMP + 5-Phospho-alpha-D-ribose 1-diphosphate (R01049, EC 2.7.6.1). Catalysed by ribose-phosphate pyrophosphokinase: F0U83_12005, F0U83_14530.
* L-Aspartate 4-semialdehyde => L-2,4-Diaminobutanoate. L-Glutamate + L-Aspartate 4-semialdehyde <=> 2-Oxoglutarate + L-2,4-Diaminobutanoate (R06977, EC 2.6.1.76). Catalysed by diaminobutyrate-2-oxoglutarate transaminase: ectB (F0U83_00815).
* 3-Methyl-2-oxobutanoic acid => alpha-Isopropylmalate. alpha-Isopropylmalate + CoA <=> Acetyl-CoA + 3-Methyl-2-oxobutanoic acid + H2O (R01213, EC 2.3.3.13). Catalysed by 2-isopropylmalate synthase: F0U83_02670, leuA (F0U83_09100).
* alpha-Isopropylmalate => (2R,3S)-3-Isopropylmalate. (2R,3S)-3-Isopropylmalate <=> alpha-Isopropylmalate (R10170, EC 4.2.1.33). Catalysed by 3-isopropylmalate/(R)-2-methylmalate dehydratase large subunit: leuC; 3-isopropylmalate/(R)-2-methylmalate dehydratase small subunit: leuD.
* (2R,3S)-3-Isopropylmalate => 4-Methyl-2-oxopentanoate. (2R,3S)-3-Isopropylmalate + NAD+ <=> 4-Methyl-2-oxopentanoate + CO2 + NADH + H+ (R10052, EC 1.1.1.85). Catalysed by 3-isopropylmalate dehydrogenase: leuB.
* L-Aspartate <=> Oxaloacetate. L-Aspartate + 2-Oxoglutarate <=> Oxaloacetate + L-Glutamate (R00355, EC 2.6.1.1). Catalysed by aspartate aminotransferase: F0U83_11195; aspartate aminotransferase: F0U83_10995.
* L-Glutamate => L-Glutamine. ATP + L-Glutamate + Ammonia <=> ADP + Orthophosphate + L-Glutamine (R00253, EC 6.3.1.2). Catalysed by glutamine synthetase: F0U83_14920.
* L-Glutamine => L-Glutamate. 2 L-Glutamate + NADP+ <=> L-Glutamine + 2-Oxoglutarate + NADPH + H+ (R00114, EC 1.4.1.13). Catalysed by glutamate synthase (NADPH) large chain: gltB (F0U83_01785); glutamate synthase (NADPH) small chain: F0U83_01790.
* Glycine <=> L-Serine. 5,10-Methylenetetrahydrofolate + Glycine + H2O <=> Tetrahydrofolate + L-Serine (R00945, EC 2.1.2.1). Catalysed by glycine hydroxymethyltransferase: F0U83_01870, F0U83_11805.
* L-Serine => Pyruvate. L-Serine <=> Pyruvate + Ammonia (R00220, EC 4.3.1.17, 4.3.1.19). Catalysed by L-serine dehydratase: F0U83_11810; threonine dehydratase: ilvA.
* 2-Oxoglutarate <=> L-Glutamate. L-Alanine + 2-Oxoglutarate <=> Pyruvate + L-Glutamate (R00258, EC 2.6.1.2). Catalysed by alanine-synthesizing transaminase: F0U83_09965.
* (S)-1-Pyrroline-5-carboxylate => L-Proline. L-Proline + NAD+ <=> (S)-1-Pyrroline-5-carboxylate + NADH + H+ (R01248, EC 1.5.1.2). Catalysed by pyrroline-5-carboxylate reductase: F0U83_01440.
* O-Phospho-L-serine => L-Cysteine. O-Phospho-L-serine + Hydrogen sulfide <=> L-Cysteine + Orthophosphate (R07274, EC 2.5.1.47). Catalysed by cysteine synthase: cysK.
* O-Acetyl-L-serine => S-Sulfo-L-cysteine. O-Acetyl-L-serine + Thiosulfate <=> S-Sulfo-L-cysteine + Acetate (R03132, EC 2.5.1.144). Catalysed by S-sulfo-L-cysteine synthase (O-acetyl-L-serine-dependent): cysM (F0U83_13365).
* L-Histidinol => L-Histidine. L-Histidinol + 2 NAD+ + H2O <=> L-Histidine + 2 NADH + 2 H+ (R01158, EC 1.1.1.23). Catalysed by histidinol dehydrogenase: hisD.
* L-Leucine <=> 4-Methyl-2-oxopentanoate. L-Leucine + 2-Oxoglutarate <=> 4-Methyl-2-oxopentanoate + L-Glutamate (R01090, EC 2.6.1.42). Catalysed by branched-chain amino acid aminotransferase: F0U83_01305.

This pathway is Biosynthesis of amino acids - Neptunomonas concharum.
KEGG pathway ncu01230
Class: Pathway map

This map presents a modular architecture of the biosynthesis pathways of twenty amino acids, which may be viewed as consisting of the core part and its extensions. The core part is the KEGG module for conversion of three-carbon compounds from glyceraldehyde-3P to pyruvate, together with the pathways around serine and glycine. This KEGG module is the most conserved one in the KEGG MODULE database and is found in almost all the completely sequenced genomes. The extensions are the pathways containing the reaction modules RM001, RM033, RM032, and RM002 for biosynthesis of branched-chain amino acids (left) and basic amino acids (bottom), and the pathways for biosynthesis of histidine and aromatic amino acids (top right). It is interesting to note that the so-called essential amino acids that cannot be synthesized in human and other organisms generally appear in these extensions. Furthermore, the bottom extension of basic amino acids appears to be most divergent containing multiple pathways for lysine biosynthesis and multiple gene sets for arginine biosynthesis.

## Modules complete in this genome
* Valine/isoleucine biosynthesis, pyruvate => valine / 2-oxobutanoate => isoleucine (M00019)
* Serine biosynthesis, glycerate-3P => serine (M00020)
* Cysteine biosynthesis, serine => cysteine (M00021)
* Shikimate pathway, phosphoenolpyruvate + erythrose-4P => chorismate (M00022)
* Tryptophan biosynthesis, chorismate => tryptophan (M00023)
* Histidine biosynthesis, PRPP => histidine (M00026)
* Ornithine biosynthesis, glutamate => ornithine (M00028)
* Ectoine biosynthesis, aspartate => ectoine (M00033)
* Citrate cycle, first carbon oxidation, oxaloacetate => 2-oxoglutarate (M00010)
* Glycolysis, core module involving three-carbon compounds (M00002)
* PRPP biosynthesis, ribose-5P => PRPP (M00005)
* Pentose phosphate pathway, non-oxidative phase, fructose-6P => ribose-5P (M00007)
* Proline biosynthesis, glutamate => proline (M00015)
* Lysine biosynthesis, succinyl-DAP pathway, aspartate => lysine (M00016)
* Threonine biosynthesis, aspartate => homoserine => threonine (M00018)
* Isoleucine biosynthesis, threonine => 2-oxobutanoate => isoleucine (M00570)
* Leucine biosynthesis, 2-oxoisovalerate => 2-oxoisocaproate (M00432)
* Arginine biosynthesis, ornithine => arginine (M00844)
